Path2Models BMID000000140758: Valine, leucine and isoleucine biosynthesis
Organism: Chlamydia trachomatis (strain D/UW-3/Cx)
7 reactions and 2 genes.
The model assigns no subsystems; reactions are grouped by the KEGG pathway of their KEGG reaction, so a group may be only a fragment of its pathway. Arrows are two-way because the pipeline did not curate directions.

reaction | equation | compartment | EC | gene rule | PMID
L-Valine:pyruvate aminotransferase | 3-methyl-2-oxobutanoate + L-alanine zwitterion <=> L-valine zwitterion + pyruvate | intracellular | 2.6.1.66 | CT773 | -
L-Valine:NAD+ oxidoreductase(deaminating) | H(+) + NADH(2-) + NH4(+) + 3-methyl-2-oxobutanoate <=> L-valine zwitterion + H2O + NAD(+) | intracellular | 1.4.1.23, 1.4.1.9 | CT773 | -
L-leucine:NAD+ oxidoreductase (deaminating) | H(+) + NADH(2-) + NH4(+) + 4-methyl-2-oxopentanoate <=> L-leucine zwitterion + H2O + NAD(+) | intracellular | 1.4.1.9 | CT773 or MetaCyc_GJU4_822_MONOMER | -
L-Leucine:2-oxoglutarate aminotransferase | 4-methyl-2-oxopentanoate + L-glutamate <=> L-leucine zwitterion + 2-oxoglutarate | intracellular | 2.6.1.42, 2.6.1.6, 2.6.1.67 | CT773 | -
L-Valine:2-oxoglutarate aminotransferase | 3-methyl-2-oxobutanoate + L-glutamate <=> L-valine zwitterion + 2-oxoglutarate | intracellular | 2.6.1.42, 2.6.1.6 | CT773 | -
L-Isoleucine:2-oxoglutarate aminotransferase | 2-oxoglutarate + L-isoleucine zwitterion <=> (S)-3-methyl-2-oxovalerate + L-glutamate | intracellular | 2.6.1.42, 2.6.1.67 | CT773 | -
L-Isoleucine:NAD+ oxidoreductase(deaminating) | H2O + L-isoleucine zwitterion + NAD(+) <=> H(+) + NADH(2-) + NH4(+) + (S)-3-methyl-2-oxovalerate | intracellular | 1.4.1.9 | CT773 | -